AGORA2 Streptococcus pyogenes MGAS315: Vitamin B12 metabolism
Organism: Streptococcus pyogenes MGAS315
6 reactions.

- ATP + Cobinamide + proton <-> Adenosyl cobinamide + triphosphate(5-) in the cytosol. Cobinamide adenyltransferase (EC 2.5.1.17), no gene assigned.
- Adenosyl cobinamide + ATP -> Adenosyl cobinamide phosphate + ADP + proton in the cytosol. Adenosyl cobinamide kinase (EC 2.7.1.156), no gene assigned.
- Adenosyl cobinamide phosphate + GTP + proton -> Adenosine-GDP-cobinamide + Diphosphate in the cytosol. Adenosyl cobinamide phosphate guanyltransferase (EC 2.7.1.156), no gene assigned.
- Adenosine-GDP-cobinamide + N1-(alpha-D-ribosyl)-5,6-dimethylbenzimidazole -> Adenosylcobalamin + GMP + proton in the cytosol. Adenosylcobalamin 5-phosphate synthase (EC 3.1.3.73), no gene assigned.
- 2 S-Adenosyl-L-methionine + Coproporphyrinogen III -> 2 Carbon dioxide + 2 5-Deoxyadenosine + 2 L-methionine + Protoporphyrinogen IX in the cytosol. Oxygen Independent coproporphyrinogen-III oxidase (EC 1.3.99.22), no gene assigned.
- N1-(5-Phospho-alpha-D-ribosyl)-5,6-dimethylbenzimidazole + Water -> hydrogenphosphate + N1-(alpha-D-ribosyl)-5,6-dimethylbenzimidazole in the cytosol. alpha-ribazole 5-phosphate phosphatase (EC 3.1.3.-), no gene assigned.